One subsystem of SRR9205974.asm1 (Gibbons-Lab/2021_microbiome_course_data), a genome-scale metabolic model of an organism or community that the file does not name: 7 reactions and 2 genes.
The model file names no subsystems; reactions are grouped by the subsystem or pathway that their identifiers have in BiGG, VMH, KEGG or MetaCyc, so a group may be only a fragment of its pathway.

1. Hydrolysis of galactomannan
   Galactomannan(n=4 repeat units mannose, alpha-1,4 man) + 3 H2O -> D-Galactose + 3 D-Mannose  (cytosol)
   Genes: k141_1448_74 and k141_538_128

2. Hydrolysis of galactomannan
   Galactomannan(n=6 repeat units mannose, alpha-1,4 man) + 5 H2O -> 2 D-Galactose + 4 D-Mannose  (cytosol)
   Genes: k141_1448_74 and k141_538_128

3. Hydrolysis of glucomannan
   Glucomannan (n=4 repeat units, glc beta-1,4 man) + 3 H2O -> D-Glucose + 3 D-Mannose  (cytosol)
   Genes: k141_538_128

4. Hydrolysis of glucomannan
   Glucomannan (n=6 repeat units, glc beta-1,4 man) + 5 H2O -> 2 D-Glucose + 4 D-Mannose  (cytosol)
   Genes: k141_538_128

5. Mannase
   H2O + Mannotetraose -> D-Mannose + Mannotriose (beta-1,4)  (cytosol)
   Genes: k141_538_128

6. Mannase
   H2O + Mannotriose (beta-1,4) -> D-Mannose + Mannobiose (beta-1,4)  (cytosol)
   Genes: k141_538_128

7. Mannase
   H2O + Mannobiose (beta-1,4) -> 2 D-Mannose  (cytosol)
   Genes: k141_538_128

Genes: k141_1448_74, k141_538_128

Subsystem: Mannan Metabolism